Pyruvate metabolism in Desulfosporosinus meridiei DSM 13257
Subsystem of KBase model GCF_000231385.2, a genome-scale metabolic model of Desulfosporosinus meridiei DSM 13257. It holds 7 reactions and 11 genes.
The model file names no subsystems; reactions are grouped by the subsystem or pathway that their identifiers have in BiGG, VMH, KEGG or MetaCyc, so a group may be only a fragment of its pathway.

- NADP + L-Malate → NADPH + CO2 + Pyruvate in the cytosol. (S)-Malate:NADP+ oxidoreductase(oxaloacetate-decarboxylating) (EC 1.1.1.40), encoded by DESMER_RS00945.
- H2O + ATP + Pyruvate → Phosphate + AMP + Phosphoenolpyruvate + 3 H+ in the cytosol. ATP:pyruvate,water phosphotransferase (EC 2.7.9.2), encoded by DESMER_RS11595 and DESMER_RS16910.
- ATP + Phosphate + Pyruvate ⇌ PPi + AMP + Phosphoenolpyruvate + 2 H+ in the cytosol. ATP:pyruvate,phosphate phosphotransferase (EC 2.7.9.1), encoded by DESMER_RS19145.
- H2O + CO2 + Phosphoenolpyruvate → Phosphate + Oxaloacetate + H+ in the cytosol. phosphate:oxaloacetate carboxy-lyase (adding phosphate;phosphoenolpyruvate-forming) (EC 4.1.1.31), no gene assigned.
- Acetyl-CoA + Formate ⇌ CoA + Pyruvate in the cytosol. Acetyl-CoA:formate C-acetyltransferase (EC 2.3.1.54), encoded by (DESMER_RS21150 and DESMER_RS14855) or (DESMER_RS14860 and DESMER_RS21145).
- H2O + (R)-S-Lactoylglutathione → GSH + H+ + D-Lactate in the cytosol. (R)-S-Lactoylglutathione hydrolase (EC 3.1.2.6), encoded by DESMER_RS04550.
- (R)-S-Lactoylglutathione ⇌ GSH + 2-Oxopropanal in the cytosol. (R)-S-Lactoylglutathione methylglyoxal-lyase (isomerizing) (EC 4.4.1.5), encoded by DESMER_RS09525 and DESMER_RS15300.

Genes: DESMER_RS11595, DESMER_RS16910, DESMER_RS19145, DESMER_RS00945, DESMER_RS04550, DESMER_RS21150, DESMER_RS14855, DESMER_RS14860, DESMER_RS21145, DESMER_RS09525, DESMER_RS15300